Nitrotoluene degradation in Clostridium botulinum (strain Hall / ATCC 3502 / NCTC 13319 / Type A)
Subsystem of Path2Models BMID000000140359, a genome-scale metabolic model of Clostridium botulinum (strain Hall / ATCC 3502 / NCTC 13319 / Type A). It holds 1 reaction and 6 genes.
The model assigns no subsystems; reactions are grouped by the KEGG pathway of their KEGG reaction, so a group may be only a fragment of its pathway. Arrows are two-way because the pipeline did not curate directions.

1. R08034 (MNXR17778_i), EC 1.12.7.2, 1.12.99.6, 1.2.7.1, 1.2.7.4, 1.2.99.2, 2.1.1.245
   2,4-Diamino-6-nitrotoluene <-> 2,4-Diamino-6-hydroxylaminotoluene  (intracellular)
   Genes: CLC_0319 or CLC_1325 or CLC_1369 or CLC_1370 or CLC_1782 or CLC_1783

Genes: CLC_0319, CLC_1325, CLC_1369, CLC_1370, CLC_1782, CLC_1783